One subsystem of KBase model GCF_000196295.1, a genome-scale metabolic model of Neisseria lactamica 020-06: 15 reactions and 10 genes.
The model file names no subsystems; reactions are grouped by the subsystem or pathway that their identifiers have in BiGG, VMH, KEGG or MetaCyc, so a group may be only a fragment of its pathway.

- FAD + L-Proline <=> FADH2 + 1-Pyrroline-5-carboxylate in the cytosol. Proline dehydrogenase (EC 1.5.99.8), encoded by NLA_RS02395.
- NADP + L-Proline <=> NADPH + 2 H+ + 1-Pyrroline-5-carboxylate in the cytosol. L-Proline:NADP+ 5-oxidoreductase (EC 1.5.1.2), encoded by NLA_RS00130.
- NAD + L-Proline <=> NADH + 2 H+ + 1-Pyrroline-5-carboxylate in the cytosol. L-Proline:NAD+ 5-oxidoreductase (EC 1.5.1.2), encoded by NLA_RS00130.
- 2-Oxoglutarate + N-Acetylornithine <=> L-Glutamate + 2-Acetamido-5-oxopentanoate in the cytosol. N2-Acetyl-L-ornithine:2-oxoglutarate aminotransferase (EC 2.6.1.11), encoded by NLA_RS06330.
- ATP + L-Glutamate <=> ADP + L-Glutamyl 5-phosphate in the cytosol. ATP:L-glutamate 5-phosphotransferase (EC 2.7.2.11), encoded by NLA_RS04975.
- NADPH + H+ + L-Glutamyl 5-phosphate => NADP + Phosphate + L-Glutamate5-semialdehyde in the cytosol. L-glutamate-5-semialdehyde:NADP+ 5-oxidoreductase (phosphorylating) (EC 1.2.1.41), encoded by NLA_RS04970.
- L-Glutamate5-semialdehyde => H2O + H+ + 1-Pyrroline-5-carboxylate in the cytosol. L-glutamate 5-semialdehyde dehydratase (spontaneous), no gene assigned.
- H2O + NAD + L-Glutamate5-semialdehyde => NADH + L-Glutamate + 2 H+ in the cytosol. L-Glutamate 5-semialdehyde:NAD+ oxidoreductase (EC 1.2.1.88, 1.5.1.12), encoded by NLA_RS02395.
- Acetyl-CoA + L-Glutamate => CoA + H+ + N-Acetyl-L-glutamate in the cytosol. Acetyl-CoA:L-glutamate N-acetyltransferase (EC 2.3.1.1), encoded by NLA_RS09425 and NLA_RS10065.
- L-Glutamate + N-Acetylornithine <=> Ornithine + N-Acetyl-L-glutamate in the cytosol. N2-Acetyl-L-ornithine:L-glutamate N-acetyltransferase (EC 2.3.1.35), encoded by NLA_RS10065.
- Ornithine + Carbamoylphosphate => Phosphate + H+ + Citrulline in the cytosol. Carbamoyl-phosphate:L-ornithine carbamoyltransferase (EC 2.1.3.3), encoded by NLA_RS03785.
- Ornithine + H+ => CO2 + Putrescine in the cytosol. L-ornithine carboxy-lyase (putrescine-forming) (EC 4.1.1.17), no gene assigned.
- ATP + N-Acetyl-L-glutamate <=> ADP + n-acetylglutamyl-phosphate in the cytosol. ATP:N-acetyl-L-glutamate 5-phosphotransferase (EC 2.7.2.8), encoded by NLA_RS05000.
- NADPH + H+ + n-acetylglutamyl-phosphate => NADP + Phosphate + 2-Acetamido-5-oxopentanoate in the cytosol. N-acetyl-L-glutamate-5-semialdehyde:NADP+ 5-oxidoreductase (phosphrylating) (EC 1.2.1.38), encoded by NLA_RS08885.
- FAD + trans-4-Hydroxy-L-proline <=> FADH2 + 3-Hydroxy-L-1-pyrroline-5-carboxylate in the cytosol. trans-4-Hydroxy-L-proline:(acceptor) oxidoreductase (EC 1.5.-.-), encoded by NLA_RS02395.

Subsystem: Arginine and proline metabolism